Carbon fixation in photosynthetic organisms in Lachnospiraceae bacterium UBA2886
Subsystem of 1952006.0 (lanl/friendlyNets), a genome-scale metabolic model of Lachnospiraceae bacterium UBA2886. It holds 3 reactions and 7 genes.
The model file names no subsystems; reactions are grouped by the subsystem or pathway that their identifiers have in BiGG, VMH, KEGG or MetaCyc, so a group may be only a fragment of its pathway.

- Sedoheptulose 1,7-bisphosphate <-> D-Erythrose4-phosphate + Glycerone-phosphate in the cytosol. Sedoheptulose 1,7-bisphosphate D-glyceraldehyde-3-phosphate-lyase (EC 4.1.2.-, 4.1.2.13), encoded by MCX4269884.1 or MCX4267507.1.
- D-fructose-6-phosphate + Glyceraldehyde3-phosphate <-> D-Xylulose5-phosphate + D-Erythrose4-phosphate in the cytosol. D-Fructose 6-phosphate:D-glyceraldehyde-3-phosphate glycolaldehyde transferase (EC 2.2.1.1), encoded by MCX4270071.1 or MCX4268307.1 or MCX4270171.1 or MCX4270072.1 or MCX4268306.1.
- Phosphate + 6-O-phosphonato-beta-D-fructofuranose -> H2O + Acetylphosphate + D-Erythrose4-phosphate in the cytosol. D-fructose-6-phosphate D-erythrose-4-phosphate-lyase (adding phosphate, acetyl-phosphate-forming) (EC 4.1.2.22), no gene assigned.